blankName (JBiaggi/GECKO): Fatty acid biosynthesis
Organism: Yarrowia lipolytica CLIB122
25 reactions and 9 genes.

1. acetyl-CoA carboxylase
   ATP + bicarbonate + acetyl-CoA + 5.19298e-05 prot_Q6C416 + 0.000193762 prot_Q6CC91 => H+_p+1 + ADP + malonyl-CoA + phosphate  (cytoplasm)
   Genes: YALI0C11407g and YALI0E30591g

2. acetyl-Coa carboxylase
   bicarbonate [mitochondrion] + ATP [mitochondrion] + acetyl-CoA [mitochondrion] + 2.31741 prot_Q6CC91 [cytoplasm] => ADP [mitochondrion] + malonyl-CoA [mitochondrion] + H+_p+1 [mitochondrion] + phosphate [mitochondrion]
   Genes: YALI0C11407g

3. malonyl-CoA-ACP transacylase
   ACP1 [mitochondrion] + malonyl-CoA [mitochondrion] + 0.390526 prot_Q6BZV1 [cytoplasm] + 0.107641 prot_Q6C926 [cytoplasm] + 0.368364 prot_Q6CBE4 [cytoplasm] + 0.311795 prot_Q6CGI2 [cytoplasm] => CoA [mitochondrion] + carboxyacetyl-ACP [mitochondrion]
   Genes: YALI0F30679g and YALI0A19096g and YALI0C19624g and YALI0D14850g

4. B-ketoacyl-ACP synthase (acetoacetyl-ACP)
   acetyl-ACP [mitochondrion] + H+_p+1 [mitochondrion] + carboxyacetyl-ACP [mitochondrion] + 258.186 prot_Q6BZV1 [cytoplasm] + 71.1643 prot_Q6C926 [cytoplasm] => acetoacetyl-ACP [mitochondrion] + ACP1 [mitochondrion] + CO2 [mitochondrion]
   Genes: YALI0F30679g and YALI0D14850g

5. 3-oxoacyl-ACP reductase (3-hydroxybutanoyl-ACP)
   acetoacetyl-ACP [mitochondrion] + NADPH [mitochondrion] + H+_p+1 [mitochondrion] + 0.538497 prot_Q6BZY3 [cytoplasm] => 3-hydroxybutanoyl-ACP [mitochondrion] + NADP(+) [mitochondrion]
   Genes: YALI0F29975g

6. 3-hydroxyacyl-thioester dehydratase (trans-but-2-enoyl-ACP)
   3-hydroxybutanoyl-ACP [mitochondrion] + 0.694255 prot_Q6CGI2 [cytoplasm] => trans-but-2-enoyl-ACP [mitochondrion] + H2O [mitochondrion]
   Genes: YALI0A19096g

7. 3-hydroxyacyl-thioester dehydratase (trans-but-2-enoyl-ACP) (reversible)
   trans-but-2-enoyl-ACP [mitochondrion] + H2O [mitochondrion] + 0.694255 prot_Q6CGI2 [cytoplasm] => 3-hydroxybutanoyl-ACP [mitochondrion]
   Genes: YALI0A19096g

8. enoyl-ACP reductase (butanoyl-ACP)
   trans-but-2-enoyl-ACP [mitochondrion] + NADPH [mitochondrion] + H+_p+1 [mitochondrion] + 0.297302 prot_Q6CBE4 [cytoplasm] => butanoyl-ACP [mitochondrion] + NADP(+) [mitochondrion]
   Genes: YALI0C19624g

9. B-ketoacyl-ACP synthase (3-oxo-hexanoyl-ACP)
   butanoyl-ACP [mitochondrion] + H+_p+1 [mitochondrion] + carboxyacetyl-ACP [mitochondrion] + 258.186 prot_Q6BZV1 [cytoplasm] + 71.1643 prot_Q6C926 [cytoplasm] => 3-oxo-hexanoyl-ACP [mitochondrion] + ACP1 [mitochondrion] + CO2 [mitochondrion]
   Genes: YALI0F30679g and YALI0D14850g

10. 3-oxoacyl-ACP reductase (3-hydroxyhexanoyl-ACP)
   3-oxo-hexanoyl-ACP [mitochondrion] + NADPH [mitochondrion] + H+_p+1 [mitochondrion] + 0.538497 prot_Q6BZY3 [cytoplasm] => 3-hydroxyhexanoyl-ACP [mitochondrion] + NADP(+) [mitochondrion]
   Genes: YALI0F29975g

11. 3-hydroxyacyl-thioester dehydratase (trans-hex-2-enoyl-ACP)
   3-hydroxyhexanoyl-ACP [mitochondrion] + 0.694255 prot_Q6CGI2 [cytoplasm] => trans-hex-2-enoyl-ACP [mitochondrion] + H2O [mitochondrion]
   Genes: YALI0A19096g

12. 3-hydroxyacyl-thioester dehydratase (trans-hex-2-enoyl-ACP) (reversible)
   trans-hex-2-enoyl-ACP [mitochondrion] + H2O [mitochondrion] + 0.694255 prot_Q6CGI2 [cytoplasm] => 3-hydroxyhexanoyl-ACP [mitochondrion]
   Genes: YALI0A19096g

13. enoyl-ACP reductase (hexanoyl-ACP)
   trans-hex-2-enoyl-ACP [mitochondrion] + NADPH [mitochondrion] + H+_p+1 [mitochondrion] + 0.297302 prot_Q6CBE4 [cytoplasm] => hexanoyl-ACP [mitochondrion] + NADP(+) [mitochondrion]
   Genes: YALI0C19624g

14. B-ketoacyl-ACP synthase (3-oxo-octanoyl-ACP)
   hexanoyl-ACP [mitochondrion] + H+_p+1 [mitochondrion] + carboxyacetyl-ACP [mitochondrion] + 258.186 prot_Q6BZV1 [cytoplasm] + 71.1643 prot_Q6C926 [cytoplasm] => 3-oxo-octanoyl-ACP [mitochondrion] + ACP1 [mitochondrion] + CO2 [mitochondrion]
   Genes: YALI0F30679g and YALI0D14850g

15. 3-oxoacyl-ACP reductase (3-hydroxyoctanoyl-ACP)
   3-oxo-octanoyl-ACP [mitochondrion] + NADPH [mitochondrion] + H+_p+1 [mitochondrion] + 0.538497 prot_Q6BZY3 [cytoplasm] => 3-hydroxyoctanoyl-ACP [mitochondrion] + NADP(+) [mitochondrion]
   Genes: YALI0F29975g

16. 3-hydroxyacyl-thioester dehydratase (trans-oct-2-enoyl-ACP)
   3-hydroxyoctanoyl-ACP [mitochondrion] + 0.694255 prot_Q6CGI2 [cytoplasm] => trans-oct-2-enoyl-ACP [mitochondrion] + H2O [mitochondrion]
   Genes: YALI0A19096g

17. 3-hydroxyacyl-thioester dehydratase (trans-oct-2-enoyl-ACP) (reversible)
   trans-oct-2-enoyl-ACP [mitochondrion] + H2O [mitochondrion] + 0.694255 prot_Q6CGI2 [cytoplasm] => 3-hydroxyoctanoyl-ACP [mitochondrion]
   Genes: YALI0A19096g

18. enoyl-ACP reductase (octanoyl-ACP)
   trans-oct-2-enoyl-ACP [mitochondrion] + NADPH [mitochondrion] + H+_p+1 [mitochondrion] + 0.297302 prot_Q6CBE4 [cytoplasm] => octanoyl-ACP [mitochondrion] + NADP(+) [mitochondrion]
   Genes: YALI0C19624g

19. malonyl-CoA-ACP transacylase
   ACP1 [mitochondrion] + malonyl-CoA [mitochondrion] + 0.0751472 prot_Q6BZY3 [cytoplasm] + 0.0922972 prot_Q6C5F2 [cytoplasm] + 0.0400806 prot_Q6C7X2 [cytoplasm] => CoA [mitochondrion] + carboxyacetyl-ACP [mitochondrion]
   Genes: YALI0D24629g and YALI0F29975g and YALI0E18590g

20. malonyl-CoA-ACP transacylase (reversible)
   CoA [mitochondrion] + carboxyacetyl-ACP [mitochondrion] + 0.177422 prot_Q6BZV1 [cytoplasm] + 0.0489032 prot_Q6C926 [cytoplasm] + 0.167354 prot_Q6CBE4 [cytoplasm] + 0.141653 prot_Q6CGI2 [cytoplasm] => ACP1 [mitochondrion] + malonyl-CoA [mitochondrion]
   Genes: YALI0F30679g and YALI0A19096g and YALI0C19624g and YALI0D14850g

21. acetyl-CoA ACP transacylase
   ACP1 [mitochondrion] + acetyl-CoA [mitochondrion] + 0.286798 prot_Q6BZV1 [cytoplasm] + 0.0790509 prot_Q6C926 [cytoplasm] + 0.270523 prot_Q6CBE4 [cytoplasm] + 0.228979 prot_Q6CGI2 [cytoplasm] => acetyl-ACP [mitochondrion] + CoA [mitochondrion]
   Genes: YALI0F30679g and YALI0A19096g and YALI0C19624g and YALI0D14850g

22. acetyl-CoA ACP transacylase (reversible)
   acetyl-ACP [mitochondrion] + CoA [mitochondrion] + 0.177422 prot_Q6BZV1 [cytoplasm] + 0.0489032 prot_Q6C926 [cytoplasm] + 0.167354 prot_Q6CBE4 [cytoplasm] + 0.141653 prot_Q6CGI2 [cytoplasm] => ACP1 [mitochondrion] + acetyl-CoA [mitochondrion]
   Genes: YALI0F30679g and YALI0A19096g and YALI0C19624g and YALI0D14850g

23. acetyl-CoA ACP transacylase
   ACP1 [mitochondrion] + acetyl-CoA [mitochondrion] + 0.392951 prot_Q6BZY3 [cytoplasm] + 0.48263 prot_Q6C5F2 [cytoplasm] + 0.209585 prot_Q6C7X2 [cytoplasm] => acetyl-ACP [mitochondrion] + CoA [mitochondrion]
   Genes: YALI0D24629g and YALI0F29975g and YALI0E18590g

24. acetyl-CoA ACP transacylase (reversible)
   acetyl-ACP [mitochondrion] + CoA [mitochondrion] + 0.33431 prot_Q6BZY3 [cytoplasm] + 0.410606 prot_Q6C5F2 [cytoplasm] + 0.178308 prot_Q6C7X2 [cytoplasm] => ACP1 [mitochondrion] + acetyl-CoA [mitochondrion]
   Genes: YALI0D24629g and YALI0F29975g and YALI0E18590g

25. malonyl-CoA-ACP transacylase (reversible)
   CoA [mitochondrion] + carboxyacetyl-ACP [mitochondrion] + 0.33431 prot_Q6BZY3 [cytoplasm] + 0.410606 prot_Q6C5F2 [cytoplasm] + 0.178308 prot_Q6C7X2 [cytoplasm] => ACP1 [mitochondrion] + malonyl-CoA [mitochondrion]
   Genes: YALI0D24629g and YALI0F29975g and YALI0E18590g

Genes: YALI0C11407g, YALI0E30591g, YALI0F30679g, YALI0D14850g, YALI0F29975g, YALI0A19096g, YALI0C19624g, YALI0D24629g, YALI0E18590g